A KEGG organism pathway
Organism: Leadbetterella byssophila (Prokaryotes > Bacteria > Bacteroidota > Leadbetterella)
Genes are placed on KEGG's reference pathway by orthology. The organism may not use every step.

## Reaction sequence 1 (genes listed for only part of it)
1. Sulfate => Adenylyl sulfate. ATP + Sulfate <=> Diphosphate + Adenylyl sulfate (R00529, EC 2.7.7.4). Catalysed by sulfate adenylyltransferase subunit 1: Lbys_1795; sulfate adenylyltransferase subunit 2: Lbys_1794.
2. Adenylyl sulfate => 3'-Phosphoadenylyl sulfate. Reaction R00509. No gene is listed for this step.
3. 3'-Phosphoadenylyl sulfate => Sulfite. Thioredoxin + 3'-Phosphoadenylyl sulfate <=> Thioredoxin disulfide + Sulfite + Adenosine 3',5'-bisphosphate (R02021, EC 1.8.4.8). Catalysed by phosphoadenosine phosphosulfate reductase: Lbys_1793.
4. Sulfite => Hydrogen sulfide. Hydrogen sulfide + 3 NADP+ + 3 H2O <=> Sulfite + 3 NADPH + 3 H+ (R00858, EC 1.8.1.2). Catalysed by sulfite reductase (NADPH) flavoprotein alpha-component: Lbys_2562. Alternatively: Hydrogen sulfide + 6 Oxidized ferredoxin + 3 H2O <=> Sulfite + 6 Reduced ferredoxin + 6 H+ (R00859, EC 1.8.7.1). Catalysed by sulfite reductase (ferredoxin): Lbys_1790.

Name of this pathway: Sulfur cycle - Leadbetterella byssophila
KEGG pathway lby01320
Class: Pathway map

Sulfur is one of the six most common chemical elements CHNOPS that constitute living organisms. This map shows a biogeochemical cycle of sulfur compounds and how different microorganisms are responsible for chemical transformations under different environments including atmospheric, hydrospheric and lithospheric environments. Details of chemical reactions and responsible enzymes are shown in map00920 for Sulfur metabolism. Here chemical transformations are represented by KEGG modules, including sulfur reduction from elemental sulfur to hydrogen sulfide by sulfur-reducing bacteria and archaea, sulfide oxidation from hydrogen sulfide to elemental sulfur by sulfur-oxidizing phototrophs, sulfur oxidataion from thiosulfate to sulfate by sulfur-oxidizing chemotrophs, dissimilatory sulfate reduction by sulfate-reducing bacteria and archaea, and assimilatory sulfate reduction by both prokaryotes and eukaryotes excluding animals.
